VcorneaeATCC50505 (maureencarey/paradigm): Cofactor and Prosthetic Group Biosynthesis
Organism: an organism or community that the file does not name
23 reactions and 16 genes.
The model file names no subsystems; reactions are grouped by the subsystem or pathway that their identifiers have in BiGG, VMH, KEGG or MetaCyc, so a group may be only a fragment of its pathway.

- D-Erythrose 4-phosphate + H2O + NAD+ => 4-Phospho-D-erythronate + 2 H+ + NADH in the cytoplasm. Erythrose 4-phosphate dehydrogenase (EC 1.2.1.72), encoded by VICG_00993-t26_1-p1 or VICG_00994-t26_1-p1.
- ATP + L-Glutamate + TRNA (Glu) => AMP + L-Glutamyl-tRNA(Glu) + Diphosphate in the cytoplasm. Glutamyl-tRNA synthetase (EC 6.1.1.17, 6.1.1.24), encoded by VICG_00261-t26_1-p1.
- ATP + H+ + MoaD Protein with carboxylate => MoaD Protein with bound AMP + Diphosphate in the cytoplasm. Molybdopterin synthase sulfurylase, encoded by VICG_00865-t26_1-p1 or VICG_01312-t26_1-p1 or VICG_01359-t26_1-p1.
- IscS with bound sulfur + MoaD Protein with bound AMP + NADH => AMP + IscS sulfur acceptor protein + MoaD Protein with thiocarboxylate + NAD+ in the cytoplasm. MoaD sulfuration (nadh, assumed), encoded by VICG_00934-t26_1-p1 or VICG_00935-t26_1-p1.
- L-Cysteine + IscS sulfur acceptor protein => L-Alanine + IscS with bound sulfur in the cytoplasm. ISC Cysteine desulfuration, encoded by VICG_00934-t26_1-p1 or VICG_00935-t26_1-p1.
- L-Alanine + H+ + Pimeloyl-CoA => 8-Amino-7-oxononanoate + CO2 + CoA in the cytoplasm. 8-amino-7-oxononanoate synthase (EC 2.3.1.47), encoded by VICG_01793-t26_1-p1.
- L-Alanine + Pyridoxal 5'-phosphate => Pyridoxamine 5'-phosphate + Pyruvate in the cytoplasm. Alanine transaminase, encoded by VICG_01066-t26_1-p1.
- FADH2 + 2 Fe2+ + 2 IscS with bound sulfur + IscU scaffold protein => FAD + 6 H+ + 2 IscS sulfur acceptor protein + IscU with bound [2Fe-2S] cluster in the cytoplasm. ISC [2Fe-2S] Synthesis, encoded by (VICG_00934-t26_1-p1 and VICG_01252-t26_1-p1) or (VICG_00935-t26_1-p1 and VICG_01252-t26_1-p1) or VICG_00934-t26_1-p1 or VICG_01252-t26_1-p1.
- FADH2 + 2 Fe2+ + 2 IscS with bound sulfur + IscU with bound [2Fe-2S] cluster => FAD + 6 H+ + 2 IscS sulfur acceptor protein + IscU with two bound [2Fe-2S] clusters in the cytoplasm. ISC [2Fe-2S] Synthesis II, encoded by (VICG_00934-t26_1-p1 and VICG_01252-t26_1-p1) or (VICG_00935-t26_1-p1 and VICG_01252-t26_1-p1) or VICG_00934-t26_1-p1 or VICG_01252-t26_1-p1.
- FADH2 + 2 H+ + IscU with two bound [2Fe-2S] clusters => FAD + IscU with bound [4Fe-4S] cluster in the cytoplasm. ISC [4Fe-4S] Reduction, encoded by VICG_01252-t26_1-p1.
- 4 H+ + IscU with bound [4Fe-4S] cluster => [4Fe-4S] iron-sulfur cluster + IscU scaffold protein in the cytoplasm. ISC [4Fe-4S] Transfer, encoded by VICG_01252-t26_1-p1.
- [2Fe-1S] desulfurated iron-sulfur cluster + IscS with bound sulfur + IscU scaffold protein => 4 H+ + IscS sulfur acceptor protein + IscU with bound [2Fe-2S] cluster in the cytoplasm. ISC [2Fe-2S] regeneration, encoded by (VICG_00934-t26_1-p1 and VICG_01252-t26_1-p1) or (VICG_00935-t26_1-p1 and VICG_01252-t26_1-p1) or VICG_00934-t26_1-p1 or VICG_01252-t26_1-p1.
- 4 H+ + IscU with bound [2Fe-2S] cluster => [2Fe-2S] iron-sulfur cluster + IscU scaffold protein in the cytoplasm. ISC [2Fe-2S] Transfer, encoded by VICG_01252-t26_1-p1.
- ATP + Dehydroglycine + 1-deoxy-D-xylulose 5-phosphate + H+ + IscS with bound sulfur + NADPH => 4-Methyl-5-(2-phosphoethyl)-thiazole + AMP + CO2 + 2 H2O + IscS sulfur acceptor protein + NADP+ + Diphosphate in the cytoplasm. Thiazole phosphate synthesis, encoded by VICG_00865-t26_1-p1 or VICG_00934-t26_1-p1 or VICG_00935-t26_1-p1.
- ATP + NAD+ => ADP + H+ + NADP+ in the cytoplasm. NAD kinase (EC 2.7.1.23), encoded by VICG_00945-t26_1-p1.
- Beta-Alanine + ATP + (R)-Pantoate => AMP + H+ + (R)-Pantothenate + Diphosphate in the cytoplasm. Pantothenate synthase (EC 6.3.2.1), encoded by VICG_00551-t26_1-p1.
- ATP + (R)-Pantothenate => D-4'-Phosphopantothenate + ADP + H+ in the cytoplasm. Pantothenate kinase (EC 2.7.1.33), encoded by VICG_01240-t26_1-p1.
- ATP + L-Cysteine + 1-deoxy-D-xylulose 5-phosphate + L-Tyrosine => 4-Hydroxy-benzyl alcohol + 4-Methyl-5-(2-phosphoethyl)-thiazole + L-Alanine + AMP + CO2 + H2O + H+ + Diphosphate in the cytoplasm. Thiazole phosphate synthesis, encoded by (VICG_00934-t26_1-p1 and VICG_01312-t26_1-p1) or VICG_00934-t26_1-p1 or VICG_01312-t26_1-p1.
- D-Alanine + Pyridoxal 5'-phosphate => Pyridoxamine 5'-phosphate + Pyruvate in the cytoplasm. D-alanine transaminase, encoded by VICG_01066-t26_1-p1.
- 7,8-Dihydrofolate + H+ + NADPH => NADP+ + 5,6,7,8-Tetrahydrofolate in the cytoplasm. Dihydrofolate reductase (EC 1.5.1.3), encoded by VICG_00553-t26_1-p1.
- 2-Amino-4-hydroxy-6-(erythro-1,2,3-trihydroxypropyl)dihydropteridine triphosphate + H2O => Dihydroneopterin monophosphate + H+ + Diphosphate in the cytoplasm. Dihydroneopterin triphosphate pyrophosphatase (EC 3.6.1.67), encoded by VICG_01761-t26_1-p1.
- Dihydroneopterin monophosphate + H2O => Dihydroneopterin + Phosphate in the cytoplasm. Dihydroneopterin monophosphate dephosphorylase (EC 3.6.1.-), encoded by VICG_01761-t26_1-p1.
- Oxidized glutathione + H+ + NADPH <=> 2 Reduced glutathione + NADP+ in the cytoplasm. Glutathione oxidoreductase (EC 1.8.1.7), no gene assigned.